# Glyoxylate and dicarboxylate metabolism - Leptospira interrogans serovar Lai 56601
KEGG pathway lil00630
Organism: Leptospira interrogans serovar Lai 56601 (Prokaryotes > Bacteria > Spirochaetota > Leptospira)
Projected from a reference pathway through KEGG orthologs, so not all of it need apply to this organism.
Class: Metabolism > Carbohydrate metabolism

[Ethylmalonyl pathway (module M00373, partly present)]
1) Acetyl-CoA => Acetoacetyl-CoA. 2 Acetyl-CoA <=> CoA + Acetoacetyl-CoA (R00238, EC 2.3.1.9). Catalysed by acetyl-CoA C-acetyltransferase: paaJ (LA_3135), LA_4139.
2) Acetoacetyl-CoA => (R)-3-Hydroxybutanoyl-CoA. Reaction R01977. No gene is listed for this step.
3) (R)-3-Hydroxybutanoyl-CoA => Crotonoyl-CoA. (R)-3-Hydroxybutanoyl-CoA <=> Crotonoyl-CoA + H2O (R03027, EC 4.2.1.55). Catalysed by 3-hydroxybutyryl-CoA dehydratase: maoC (LA_4115).
4) Crotonoyl-CoA => (2S)-Ethylmalonyl-CoA. (2S)-Ethylmalonyl-CoA + NADP+ <=> Crotonoyl-CoA + CO2 + NADPH + H+ (R09291, EC 1.3.1.85). Catalysed by crotonyl-CoA carboxylase/reductase: adhP (LA_0296).
5) (2S)-Ethylmalonyl-CoA => (2R)-Ethylmalonyl-CoA. Reaction R09979. No gene is listed for this step.
6) (2R)-Ethylmalonyl-CoA <=> (2S)-Methylsuccinyl-CoA (R09292, EC 5.4.99.63). Catalysed by ethylmalonyl-CoA mutase: sbm (LB_074).
7) (2S)-Methylsuccinyl-CoA => 2-Methylfumaryl-CoA. (2S)-Methylsuccinyl-CoA + Electron-transferring flavoprotein <=> 2-Methylfumaryl-CoA + Reduced electron-transferring flavoprotein (R09293, EC 1.3.8.12). Catalysed by (2S)-methylsuccinyl-CoA dehydrogenase: caiA (LA_0560).
8) 2-Methylfumaryl-CoA => L-erythro-3-Methylmalyl-CoA. L-erythro-3-Methylmalyl-CoA <=> 2-Methylfumaryl-CoA + H2O (R05076, EC 4.2.1.148). Catalysed by 2-methylfumaryl-CoA hydratase: LA_2627.
9) L-erythro-3-Methylmalyl-CoA => Propanoyl-CoA + Glyoxylate. Reaction R00934. No gene is listed for this step.
10) Glyoxylate <=> L-Malyl-CoA. Reaction R00473. No gene is listed for this step.
11) L-Malyl-CoA => (S)-Malate. Reaction R10612. No gene is listed for this step.
12) From the product of step 9: Propanoyl-CoA => (S)-Methylmalonyl-CoA. Reaction R01859. No gene is listed for this step.
13) (S)-Methylmalonyl-CoA => (R)-Methylmalonyl-CoA. Reaction R02765. No gene is listed for this step.
14) (R)-Methylmalonyl-CoA <=> Succinyl-CoA (R00833, EC 5.4.99.2). Catalysed by methylmalonyl-CoA mutase: sbm (LB_273), sbm (LB_274).

[Glyoxylate cycle (module M00012, partly present)]
1) Acetyl-CoA + Oxaloacetate <=> Citrate. Citrate + CoA <=> Acetyl-CoA + H2O + Oxaloacetate (R00351, EC 2.3.3.1). Catalysed by citrate synthase: gltA (LA_0671), gltA (LA_0790).
2) Citrate <=> cis-Aconitate. Citrate <=> cis-Aconitate + H2O (R01325, EC 4.2.1.3). Catalysed by aconitate hydratase: acnA (LB_327).
3) cis-Aconitate <=> Isocitrate. Isocitrate <=> cis-Aconitate + H2O (R01900, EC 4.2.1.3). Catalysed by aconitate hydratase: acnA.
4) Isocitrate => Glyoxylate. Reaction R00479. No gene is listed for this step.
5) Acetyl-CoA + Glyoxylate => (S)-Malate. Reaction R00472 or R00473 then R10612. No gene is listed for this step.
6) (S)-Malate <=> Oxaloacetate. (S)-Malate + NAD+ <=> Oxaloacetate + NADH + H+ (R00342, EC 1.1.1.37). Catalysed by malate dehydrogenase: mdh (LA_2139).

[Further reactions]
  2-Phosphoglycolate => Glycolate. 2-Phosphoglycolate + H2O <=> Glycolate + Orthophosphate (R01334, EC 3.1.3.18). Catalysed by phosphoglycolate phosphatase: LA_2702.
  Hydrogen peroxide => Oxygen. 2 Hydrogen peroxide <=> Oxygen + 2 H2O (R00009, EC 1.11.1.6). Catalysed by catalase: katE (LA_1859).
  Glycine => L-Serine. 5,10-Methylenetetrahydrofolate + Glycine + H2O <=> Tetrahydrofolate + L-Serine (R00945, EC 2.1.2.1). Catalysed by glycine hydroxymethyltransferase: glyA (LA_1409).
  Glycine => Ammonia. Glycine + Tetrahydrofolate + NAD+ <=> 5,10-Methylenetetrahydrofolate + Ammonia + CO2 + NADH + H+ (R01221, EC 1.4.1.27). Catalysed by glycine cleavage system P protein (glycine dehydrogenase): gcvP (LA_0360); dihydrolipoyl dehydrogenase: lpd (LA_1223), lpd (LA_2886); glycine cleavage system T protein (aminomethyltransferase): gcvT (LA_0362); glycine cleavage system H protein: gcvH (LA_0361).
  L-Glutamate => L-Glutamine. ATP + L-Glutamate + Ammonia <=> ADP + Orthophosphate + L-Glutamine (R00253, EC 6.3.1.2). Catalysed by glutamine synthetase: glnA (LA_1313).
  D-Glycerate => 2-Phospho-D-glycerate. D-Glycerate + ATP <=> 2-Phospho-D-glycerate + ADP (R08572, EC 2.7.1.165). Catalysed by glycerate 2-kinase: gckA (LA_2527).
  Acetate => Acetyl-CoA. ATP + Acetate + CoA <=> AMP + Diphosphate + Acetyl-CoA (R00235, EC 6.2.1.1). Catalysed by acetyl-CoA synthetase: acs (LA_4254).

[Compounds on the reference map, across all species]
Oxygen; CO2; Ammonia; Pyruvate; Acetyl-CoA; L-Glutamate; 2-Oxoglutarate; Hydrogen peroxide; Acetate; Oxaloacetate; Glycine; Succinate; Glyoxylate; L-Aspartate; Formate; L-Glutamine; L-Serine; Succinyl-CoA; Propanoyl-CoA; Glycerone phosphate; Butanoyl-CoA; (S)-Malate; Citrate; Glycolate; Hydroxypyruvate; 3-Phospho-D-glycerate; Oxalate; D-Glycerate; Glycolaldehyde; Isocitrate; Oxalyl-CoA; Acetoacetyl-CoA; cis-Aconitate; meso-Tartaric acid; 2-Phospho-D-glycerate; (S)-Methylmalonyl-CoA; Formyl-CoA; Crotonoyl-CoA; Pentanoyl-CoA; (R,R)-Tartaric acid; Dihydroxyfumarate; 2-Phosphoglycolate; 4-Hydroxy-2-oxoglutarate; 2-Hydroxy-3-oxopropanoate; D-Ribulose 1,5-bisphosphate; (R)-Methylmalonyl-CoA; Ethylene glycol; Mesaconate; 3-Ethylmalate; 3-Oxalomalate; 3-Propylmalate; Formyl phosphate; 2-Hydroxy-3-oxoadipate; 2-Hydroxy-3-oxosuccinate; trans-2,3-Epoxysuccinate; (R)-3-Hydroxybutanoyl-CoA; L-threo-3-Methylaspartate; L-Malyl-CoA; Iminoaspartate; L-erythro-3-Methylmalyl-CoA; 2-Methylfumaryl-CoA; N-Formylderivatives; (2S)-Ethylmalonyl-CoA; (2S)-Methylsuccinyl-CoA; D-erythro-3-Hydroxyaspartate; (2R)-Ethylmalonyl-CoA; D-Ribulose 1-phosphate

[Modules complete in this genome]
  Glycine cleavage system (M00621)

[Related pathways]
  Glycolysis / Gluconeogenesis; Citrate cycle (TCA cycle); Pentose phosphate pathway; Ascorbate and aldarate metabolism; Fatty acid degradation; Purine metabolism; Alanine, aspartate and glutamate metabolism; Glycine, serine and threonine metabolism; Cysteine and methionine metabolism; Pyruvate metabolism; Carbon fixation by Calvin cycle; Vitamin B6 metabolism; Nitrogen metabolism
